Arginine and proline metabolism in Clostridium difficile BI1
Subsystem of Path2Models BMID000000142160, a genome-scale metabolic model of Clostridium difficile BI1. It holds 31 reactions and 25 genes.
The model assigns no subsystems; reactions are grouped by the KEGG pathway of their KEGG reaction, so a group may be only a fragment of its pathway. Arrows are two-way because the pipeline did not curate directions.

reaction | equation | compartment | EC | gene rule | PMID
MNXR782_i: 2-(Nomega-L-arginino)succinate arginine-lyase (fumarate-forming) | L-argininium(1+) + fumarate(2-) <-> (N(omega)-L-arginino)succinate(1-) | intracellular | 4.3.2.1 | CDBI1_12155 | -
MNXR783_i: L-Citrulline:L-aspartate ligase (AMP-forming) | H(+) + diphosphate(3-) + AMP + (N(omega)-L-arginino)succinate(1-) <-> L-citrulline zwitterion + ATP + L-aspartate(1-) | intracellular | 6.3.4.5 | CDBI1_08820 | -
MNXR3940_i: Carbamoyl-phosphate:L-ornithine carbamoyltransferase | H(+) + L-citrulline zwitterion + phosphate <-> L-ornithinium(1+) + carbamoyl phosphate(2-) | intracellular | 2.1.3.3 | CDBI1_09835 | -
MNXR437_i: N2-Acetyl-L-ornithine amidohydrolase | H2O + N(2)-acetyl-L-ornithine zwitterion <-> L-ornithinium(1+) + acetate | intracellular | 3.5.1.14, 3.5.1.16 | CDBI1_01620 or CDBI1_09850 | -
MNXR33559_i: N2-Acetyl-L-ornithine:L-glutamate N-acetyltransferase | L-ornithinium(1+) + N-acetyl-L-glutamate(2-) <-> N(2)-acetyl-L-ornithine zwitterion + L-glutamate | intracellular | 2.3.1.35 | CDBI1_09850 or CDBI1_01620 | -
MNXR30610_i: N2-Acetyl-L-ornithine:2-oxoglutarate aminotransferase | 2-oxoglutarate + N(2)-acetyl-L-ornithine zwitterion <-> 2-acetamido-5-oxopentanoate + L-glutamate | intracellular | 2.6.1.11 | CDBI1_09840 | -
MNXR571_i: N-acetyl-L-glutamate-5-semialdehyde:NADP+ 5-oxidoreductase (phosphrylating) | H(+) + N-acetyl-L-gamma-glutamyl phosphate(3-) + NADPH <-> 2-acetamido-5-oxopentanoate + NADP(+) + phosphate | intracellular | 1.2.1.38 | CDBI1_09855 | -
MNXR55820_i: L-Proline:NADP+ 5-oxidoreductase | 2 H(+) + (S)-1-pyrroline-5-carboxylate + NADPH <-> L-proline + NADP(+) | intracellular | 1.5.1.2 | CDBI1_06990 or CDBI1_16085 | -
MNXR3012_i: trans-4-Hydroxy-L-proline:NADP+ 5-oxidoreductase | H(+) + H(+) + NADPH + 1-pyrroline-3-hydroxy-5-carboxylate <-> NADP(+) + trans-4-hydroxy-L-proline zwitterion | intracellular | 1.5.1.12, 1.5.1.2 | CDBI1_06990 or CDBI1_16085 | -
MNXR3011_i: trans-4-Hydroxy-L-proline:NAD+ 5-oxidoreductase | H(+) + H(+) + NADH(2-) + 1-pyrroline-3-hydroxy-5-carboxylate <-> NAD(+) + trans-4-hydroxy-L-proline zwitterion | intracellular | 1.5.1.12, 1.5.1.2 | CDBI1_06990 or CDBI1_16085 | -
MNXR59472_i: trans-4-Hydroxy-L-proline:(acceptor) oxidoreductase | H(+) + FADH2 + 1-pyrroline-3-hydroxy-5-carboxylate <-> trans-4-hydroxy-L-proline zwitterion + FAD | intracellular | 1.5.-.-, 1.5.1.12, 1.5.99.8 | CDBI1_06990 or CDBI1_16085 | -
MNXR32818_i: L-glutamate:NAD+ oxidoreductase (deaminating) | H2O + NAD(+) + L-glutamate <-> H(+) + NADH(2-) + NH4(+) + 2-oxoglutarate | intracellular | 1.4.1.2, 1.4.1.3, 1.4.1.4 | CDBI1_00975 or CDBI1_00605 or CDBI1_06150 or CDBI1_07210 or CDBI1_13825 | -
MNXR59766_i: L-erythro-4-hydroxyglutamate:2-oxoglutarate aminotransferase | 2-oxoglutarate + 4-hydroxy-L-glutamate(1-) <-> L-glutamate + D-4-hydroxy-2-oxoglutarate | intracellular | 2.6.1.1, 2.6.1.23 | CDBI1_00605 or CDBI1_06150 or CDBI1_13825 | -
MNXR56317_i: D-4-Hydroxy-2-oxoglutarate glyoxylate-lyase | pyruvate + glyoxylate <-> D-4-hydroxy-2-oxoglutarate | intracellular | 4.1.1.3, 4.1.2.14, 4.1.3.16 | CDBI1_17935 | -
MNXR59767_i: D-Aspartate:2-oxoglutarate aminotransferase | 4-hydroxy-L-glutamate(1-) + oxaloacetate <-> D-4-hydroxy-2-oxoglutarate + D-aspartate(1-) | intracellular | 2.6.1.21 | CDBI1_00605 or CDBI1_06150 or CDBI1_13825 | -
MNXR32767_i: L-Glutamate:ammonia ligase (ADP-forming) | H(+) + L-glutamine zwitterion + ADP + phosphate <-> NH4(+) + ATP + L-glutamate | intracellular | 6.3.1.2 | CDBI1_06170 or CDBI1_02555 | -
MNXR32746_i: L-Glutamine amidohydrolase | H2O + L-glutamine zwitterion <-> NH4(+) + L-glutamate | intracellular | 1.4.1.13, 1.4.7.1, 3.5.1.2, 3.5.1.38, 4.3.3.6, 6.3.5.4, 6.3.5.5 | CDBI1_02555 or CDBI1_06170 | -
MNXR30582_i: acetyl-CoA:L-glutamate N-acetyltransferase | H(+) + CoA + N-acetyl-L-glutamate(2-) <-> acetyl-CoA(4-) + L-glutamate | intracellular | 2.1.4.1, 2.3.1.1 | CDBI1_09850 | -
MNXR4515_i: acetyl-CoA:putrescine N-acetyltransferase | H(+) + N-acetylputrescinium + CoA <-> putrescine + acetyl-CoA(4-) | intracellular | 2.3.1.57 | CDBI1_05470 | -
MNXR4892_i: S-adenosylmethioninamine:putrescine 3-aminopropyltransferase | H(+) + spermidine(3+) + 5'-S-methyl-5'-thioadenosine <-> putrescine + S-adenosylmethioninaminium | intracellular | 2.5.1.16 | CDBI1_04305 | -
MNXR484_i: S-adenosyl-L-methionine carboxy-lyase [(5-deoxy-5-adenosyl)(3-aminopropyl)methylsulfonium-forming] | H(+) + S-adenosyl-L-methionine <-> CO(2) + S-adenosylmethioninaminium | intracellular | 4.1.1.50 | CDBI1_04300 | -
MNXR4895_i: S-adenosylmethioninamine:spermidine 3-aminopropyltransferase | H(+) + 5'-S-methyl-5'-thioadenosine + spermine(4+) <-> spermidine(3+) + S-adenosylmethioninaminium | intracellular | 2.5.1.16, 2.5.1.22 | CDBI1_04305 | -
MNXR558_i: Agmatine amidinohydrolase | H2O + agmatinium(2+) <-> urea + putrescine | intracellular | 3.5.3.11 | CDBI1_04310 | -
MNXR6538_i: N-Acetylputrescine acetylhydrolase | putrescine + acetate <-> N-acetylputrescinium + H2O | intracellular | 3.5.1.62 | CDBI1_05470 | -
MNXR33333_i: L-Glutamate:NADP+ oxidoreductase (deaminating) | H2O + NADP(+) + L-glutamate <-> H(+) + NH4(+) + 2-oxoglutarate + NADPH | intracellular | 1.4.1.13, 1.4.1.2, 1.4.1.3, 1.4.1.4 | CDBI1_00605 or CDBI1_00975 or CDBI1_06150 or CDBI1_07210 or CDBI1_13825 | -
MNXR3985_i: L-ornithine ammonia-lyase (cyclizing; L-proline-forming) | L-ornithinium(1+) <-> L-proline + NH4(+) | intracellular | 4.3.1.12 | CDBI1_01305 or CDBI1_02485 | -
MNXR4062_i: L-Proline:NAD+ 5-oxidoreductase | H(+) + H(+) + NADH(2-) + (S)-1-pyrroline-5-carboxylate <-> L-proline + NAD(+) | intracellular | 1.5.1.2, 1.5.99.8 | CDBI1_06990 or CDBI1_16085 | -
MNXR59113_i: R00135 | H2O + a peptide <-> L-proline + a peptide | intracellular | 3.4.11.5 | CDBI1_14625 | -
MNXR56693_i: L-proline:(acceptor) oxidoreductase | H(+) + AH2 + (S)-1-pyrroline-5-carboxylate <-> L-proline + an oxidized electron acceptor | intracellular | 1.5.99.8 | CDBI1_06990 or CDBI1_16085 | -
MNXR8886_i: N-acetyl-L-citrulline amidohydrolase | H2O + N-acetyl-L-citrullinate <-> L-citrulline zwitterion + acetate | intracellular | 3.5.1.16, 3.5.1.- | CDBI1_01620 | -
MNXR382_i: ATP:N-acetyl-L-glutamate 5-phosphotransferase | ATP + N-acetyl-L-glutamate(2-) <-> N-acetyl-L-gamma-glutamyl phosphate(3-) + ADP | intracellular | 2.7.2.8 | CDBI1_09845 | -